One subsystem of S26_minglc_871_04-11-2021 (andreas-wagner-uzh/community-assembly-2022), a genome-scale metabolic model of an organism or community that the file does not name: 6 reactions.
The model file names no subsystems; reactions are grouped by the subsystem or pathway that their identifiers have in BiGG, VMH, KEGG or MetaCyc, so a group may be only a fragment of its pathway.

- NADPH + O2 + H+ + Theophylline -> H2O + NADP + Formaldehyde + 3-Methylxanthine in the cytosol. rxn07764, no gene assigned.
- NADH + O2 + H+ + Caffeine -> H2O + NAD + Formaldehyde + Paraxanthine in the cytosol. rxn07744, no gene assigned.
- NADPH + O2 + H+ + Paraxanthine -> H2O + NADP + Formaldehyde + 7-Methylxanthine in the cytosol. rxn07748, no gene assigned.
- NADH + O2 + H+ + 7-Methylxanthine -> H2O + NAD + Formaldehyde + xan in the cytosol. rxn07755, no gene assigned.
- NADH + O2 + H+ + Theobromine -> H2O + NAD + Formaldehyde + 3-Methylxanthine in the cytosol. rxn07753, no gene assigned.
- NADPH + O2 + H+ + Caffeine -> H2O + NADP + Formaldehyde + Paraxanthine in the cytosol. rxn07729, no gene assigned.

Subsystem: Caffeine metabolism